# Pantothenate and CoA biosynthesis - Bacillus sp. SB49
KEGG pathway basb00770
Organism: Bacillus sp. SB49 (Prokaryotes > Bacteria > Bacilli > Bacillus)
Projected from a reference pathway through KEGG orthologs, so not all of it need apply to this organism.
Class: Metabolism > Metabolism of cofactors and vitamins

Pantothenate biosynthesis, valine/L-aspartate => pantothenate (module M00119, complete in this genome)
1) L-Valine <=> 3-Methyl-2-oxobutanoic acid. L-Valine + 2-Oxoglutarate <=> 3-Methyl-2-oxobutanoic acid + L-Glutamate (R01214, EC 2.6.1.42). Catalysed by branched-chain amino acid aminotransferase: M662_03485, ilvE (M662_06340), M662_18715.
2) 3-Methyl-2-oxobutanoic acid => 2-Dehydropantoate. 5,10-Methylenetetrahydrofolate + 3-Methyl-2-oxobutanoic acid + H2O <=> Tetrahydrofolate + 2-Dehydropantoate (R01226, EC 2.1.2.11). Catalysed by 3-methyl-2-oxobutanoate hydroxymethyltransferase: panB (M662_10205).
3) 2-Dehydropantoate <=> (R)-Pantoate. (R)-Pantoate + NADP+ <=> 2-Dehydropantoate + NADPH + H+ (R02472, EC 1.1.1.169). Catalysed by 2-dehydropantoate 2-reductase: M662_04240, M662_08635.
4) New starting compound: L-Aspartate => beta-Alanine. L-Aspartate <=> beta-Alanine + CO2 (R00489, EC 4.1.1.11). Catalysed by aspartate 1-decarboxylase: M662_10195.
5) (R)-Pantoate + beta-Alanine => Pantothenate. ATP + (R)-Pantoate + beta-Alanine <=> AMP + Diphosphate + Pantothenate (R02473, EC 6.3.2.1). Catalysed by pantoate--beta-alanine ligase: M662_10200.

Coenzyme A biosynthesis, pantothenate => CoA (module M00120, complete in this genome)
1) Pantothenate => D-4'-Phosphopantothenate. ATP + Pantothenate <=> ADP + D-4'-Phosphopantothenate (R03018, EC 2.7.1.33). Catalysed by type III pantothenate kinase: M662_00650.
2) D-4'-Phosphopantothenate => (R)-4'-Phosphopantothenoyl-L-cysteine. CTP + D-4'-Phosphopantothenate + L-Cysteine <=> CMP + Diphosphate + (R)-4'-Phosphopantothenoyl-L-cysteine (R04231, EC 6.3.2.5). Catalysed by phosphopantothenoylcysteine decarboxylase / phosphopantothenate---cysteine ligase: coaBC (M662_08865).
3) (R)-4'-Phosphopantothenoyl-L-cysteine => Pantetheine 4'-phosphate. (R)-4'-Phosphopantothenoyl-L-cysteine <=> Pantetheine 4'-phosphate + CO2 (R03269, EC 4.1.1.36). Catalysed by phosphopantothenoylcysteine decarboxylase / phosphopantothenate---cysteine ligase: coaBC.
4) Pantetheine 4'-phosphate <=> Dephospho-CoA. ATP + Pantetheine 4'-phosphate <=> Diphosphate + Dephospho-CoA (R03035, EC 2.7.7.3). Catalysed by pantetheine-phosphate adenylyltransferase: coaD (M662_08585).
5) Dephospho-CoA => CoA. ATP + Dephospho-CoA <=> ADP + CoA (R00130, EC 2.7.1.24). Catalysed by dephospho-CoA kinase: M662_13120.

Pyrimidine degradation, uracil => beta-alanine, thymine => 3-aminoisobutanoate (module M00046, complete in this genome)
1) Uracil <=> 5,6-Dihydrouracil. 5,6-Dihydrouracil + NAD+ <=> Uracil + NADH + H+ (R00977, EC 1.3.1.1). Catalysed by dihydropyrimidine dehydrogenase (NAD+) subunit PreT: M662_06185; dihydropyrimidine dehydrogenase (NAD+) subunit PreA: preA (M662_06190).
2) 5,6-Dihydrouracil => 3-Ureidopropionate. 5,6-Dihydrouracil + H2O <=> 3-Ureidopropionate (R02269, EC 3.5.2.2). Catalysed by dihydropyrimidinase: hydA (M662_06195).
3) 3-Ureidopropionate => beta-Alanine. 3-Ureidopropionate + H2O <=> beta-Alanine + CO2 + Ammonia (R00905, EC 3.5.1.6). Catalysed by beta-ureidopropionase: M662_06180; beta-ureidopropionase / N-carbamoyl-L-amino-acid hydrolase: M662_06550, M662_15660.
4) New starting compound: Thymine => (R)-5,6-Dihydrothymine. (R)-5,6-Dihydrothymine + NAD+ <=> Thymine + NADH + H+ (R11026, EC 1.3.1.1). Catalysed by dihydropyrimidine dehydrogenase (NAD+) subunit PreT: M662_06185; dihydropyrimidine dehydrogenase (NAD+) subunit PreA: preA.
5) (R)-5,6-Dihydrothymine => (R)-3-Ureidoisobutyrate. (R)-5,6-Dihydrothymine + H2O <=> (R)-3-Ureidoisobutyrate (R03055, EC 3.5.2.2). Catalysed by dihydropyrimidinase: hydA.
6) (R)-3-Ureidoisobutyrate => (R)-3-Amino-2-methylpropanoate. (R)-3-Ureidoisobutyrate + H2O <=> (R)-3-Amino-2-methylpropanoate + CO2 + Ammonia (R04666, EC 3.5.1.6). Catalysed by beta-ureidopropionase: M662_06180; beta-ureidopropionase / N-carbamoyl-L-amino-acid hydrolase: M662_06550, M662_15660.

Further reactions
  3-Aminopropanal => beta-Alanine. 3-Aminopropanal + NAD+ + H2O <=> beta-Alanine + NADH + H+ (R00904, EC 1.2.1.3). Catalysed by aldehyde dehydrogenase (NAD+): M662_03380, M662_04420, M662_11465.
  CoA + Apo-[acyl-carrier protein] => Acyl-carrier protein + Adenosine 3',5'-bisphosphate. CoA + Apo-[acyl-carrier protein] <=> Adenosine 3',5'-bisphosphate + Acyl-carrier protein (R01625, EC 2.7.8.7). Catalysed by holo-[acyl-carrier protein] synthase: M662_02150.
  Pyruvate => (S)-2-Acetolactate. (S)-2-Acetolactate + CO2 <=> 2 Pyruvate (R00226, EC 2.2.1.6). Catalysed by acetolactate synthase I/II/III large subunit: M662_01430, ilvB (M662_06345), M662_10990; acetolactate synthase I/III small subunit: ilvN (M662_06350).
  (S)-2-Acetolactate => (R)-2,3-Dihydroxy-3-methylbutanoate. (R)-2,3-Dihydroxy-3-methylbutanoate + NADP+ <=> (S)-2-Acetolactate + NADPH + H+ (R04439, EC 1.1.1.86). Catalysed by ketol-acid reductoisomerase: ilvC (M662_06355).
  (R)-2,3-Dihydroxy-3-methylbutanoate => 3-Methyl-2-oxobutanoic acid. (R)-2,3-Dihydroxy-3-methylbutanoate <=> 3-Methyl-2-oxobutanoic acid + H2O (R04441, EC 4.2.1.9). Catalysed by dihydroxy-acid dehydratase: ilvD (M662_14120).
  Pantetheine => Pantetheine 4'-phosphate. ATP + Pantetheine <=> ADP + Pantetheine 4'-phosphate (R02971, EC 2.7.1.33). Catalysed by type III pantothenate kinase: M662_00650.
  N-((R)-Pantothenoyl)-L-cysteine => (R)-4'-Phosphopantothenoyl-L-cysteine. ATP + N-((R)-Pantothenoyl)-L-cysteine <=> ADP + (R)-4'-Phosphopantothenoyl-L-cysteine (R04391, EC 2.7.1.33). Catalysed by type III pantothenate kinase: M662_00650.

Modules complete in this genome
  Valine/isoleucine biosynthesis, pyruvate => valine / 2-oxobutanoate => isoleucine (M00019)
  Pyrimidine degradation, uracil => beta-alanine, thymine => 3-aminoisobutanoate (M00046)
  Pantothenate biosynthesis, valine/L-aspartate => pantothenate (M00119)
  Coenzyme A biosynthesis, pantothenate => CoA (M00120)
